Selenocompound metabolism in Streptococcus pyogenes SSI-1
Subsystem of 193567.3 (emmamglass/PATHGENN), a genome-scale metabolic model of Streptococcus pyogenes SSI-1. It holds 7 reactions and 17 genes.
The model file names no subsystems; reactions are grouped by the subsystem or pathway that their identifiers have in BiGG, VMH, KEGG or MetaCyc, so a group may be only a fragment of its pathway.
Gene identifiers with a prefix, such as gdj:Gdia_3126, appear to be sequence matches in KEGG and can belong to other species.

1. ATP:selenate adenylyltransferase, EC 2.7.7.4
   Selenate + ATP <=> PPi + Adenylylselenate  (cytosol)
   Genes: gdj:Gdia_3126 or gur:Gura_3828 or gao:A2G06_08380 or fer:FNB15_04195 or bvl:BF3285c1_0489

2. Hydrogen selenide:NADP+ oxidoreductase, EC 1.8.1.-, 1.8.1.9
   Selenite + 3 NADPH + 4 H+ <=> Selenide + 3 H2O + 3 NADP  (cytosol)
   Genes: bprc:D521_1445 or sphz:E3D81_00260 or spg:SpyM3_1395 or mhad:B586_16720 or taci:TDSAC_0959

3. CHLREDRAFT_179884 aminotransferase-like protein [SP:A8JGE3_CHLRE], EC 4.4.1.16
   Selenocysteine + AH2 <=> L-Alanine + Selenide + A  (cytosol)
   Genes: cuj:CUL131002_1183c or spg:SpyM3_0210 or rvi:RVIR1_05940

4. methaneselenol:NADP+ oxidoreductase, EC 1.8.1.9
   Methylselenic acid + 2 NADPH + 3 H+ <=> Methaneselenol + 2 H2O + 2 NADP  (cytosol)
   Genes: bprc:D521_1445 or sphz:E3D81_00260 or spg:SpyM3_1395 or mhad:B586_16720 or taci:TDSAC_0959

5. Selenocystathionine L-homocysteine-lyase (deaminating), EC 4.4.1.8
   Selenocystathionine + H2O <=> NH3 + Pyruvate + Selenohomocysteine  (cytosol)
   Genes: fia:NA23_01565 or spi:MGAS10750_Spy0152

6. 5-methyltetrahydropteroyltri-L-glutamate:L-selenohomocysteine Se-methyltransferase, EC 2.1.1.13, 2.1.1.14
   5-Methyltetrahydropteroyltri-L-glutamate + Selenohomocysteine <=> Tetrahydropteroyltri-L-glutamate + Selenomethionine  (cytosol)
   Genes: daa:AKL17_2636

7. Selenomethionine:tRNAMet ligase (AMP-forming), EC 6.1.1.10
   ATP + 2 H+ + Selenomethionine + tRNA(Met) <=> Selenomethionyl-tRNA(Met) + PPi + AMP  (cytosol)
   Genes: spg:SpyM3_0300